One subsystem of HOT1A3_annotate_genome_nogap_model_SEED_model (wosnat/HOT1A3-model), a genome-scale metabolic model of an organism or community that the file does not name: 11 reactions and 2 genes.
The model file names no subsystems; reactions are grouped by the subsystem or pathway that their identifiers have in BiGG, VMH, KEGG or MetaCyc, so a group may be only a fragment of its pathway.

1. rxn11726, EC 3.1.2.-
   H2O + (7Z,10Z,13Z,16Z)-Docosatetraenoyl-CoA -> CoA + 2 H+ + Adrenic acid  (cytosol_0)
   Genes: ACZ81_RS16350

2. rxn11723, EC 3.1.2.-
   H2O + Nervonoyl-CoA -> CoA + 2 H+ + Nervonic acid  (cytosol_0)
   Genes: ACZ81_RS16350

3. rxn11724, EC 3.1.2.-
   H2O + (7Z,10Z,13Z,16Z,19Z)-Docosapentaenoyl-CoA -> CoA + 2 H+ + Docosapentaenoic acid  (cytosol_0)
   Genes: ACZ81_RS16350

4. rxn11721, EC 3.1.2.-
   H2O + Icosenoyl-CoA -> CoA + 2 H+ + Icosenoic acid  (cytosol_0)
   Genes: ACZ81_RS16350

5. rxn11719, EC 3.1.2.-
   H2O + Behenoyl-CoA -> CoA + H+ + Docosanoate  (cytosol_0)
   Genes: ACZ81_RS16350

6. rxn11722, EC 3.1.2.-
   H2O + Docosenoyl-CoA -> CoA + 2 H+ + Erucic acid  (cytosol_0)
   Genes: ACZ81_RS16350

7. rxn11801, EC 3.1.2.-
   H2O + (13Z,16Z)-Docosadi-13,16-enoyl-CoA -> CoA + 2 H+ + 13,16-Docosadienoic acid  (cytosol_0)
   Genes: ACZ81_RS16350

8. Stearoyl CoA hydrolase, EC 3.1.2.2
   H2O + strcoa -> CoA + H+ + ocdca  (cytosol_0)
   Genes: ACZ81_RS10170

9. rxn11727, EC 3.1.2.-
   H2O + (11Z,14Z,17Z)-Icosatrienoyl-CoA -> CoA + 2 H+ + ETA  (cytosol_0)
   Genes: ACZ81_RS16350

10. rxn11720, EC 3.1.2.-
   H2O + Lignoceroyl-CoA -> CoA + 2 H+ + tetracosanoate  (cytosol_0)
   Genes: ACZ81_RS16350

11. rxn11725, EC 3.1.2.-
   H2O + (11Z,14Z)-Icosadienoyl-CoA -> CoA + 2 H+ + Icosadienoic acid  (cytosol_0)
   Genes: ACZ81_RS16350

Subsystem: Biosynthesis of unsaturated fatty acids